# Cardiolipin Biosynthesis CL(a-13:0/i-19:0/18:2(9Z,11Z)/a-13:0) (SMP0047514, PW048420)

Organism: Homo sapiens
Category: Disease

## Description
Cardiolipin (CL) is an important component of the inner mitochondrial membrane where it constitutes about 20% of the total lipid composition. It is essential for the optimal function of numerous enzymes that are involved in mitochondrial energy metabolism. (Wikipedia) Cardiolipin biosynthesis occurs mainly in the mitochondria, but there also exists an alternative synthesis route for CDP-diacylglycerol that takes place in the endoplasmic reticulum. This second route may supplement this pathway. All membrane-localized enzymes are coloured dark green in the image. First, dihydroxyacetone phosphate (or glycerone phosphate) from glycolysis is used by the cytosolic enzyme glycerol-3-phosphate dehydrogenase [NAD(+)] to synthesize sn-glycerol 3-phosphate. Second, the mitochondrial outer membrane enzyme glycerol-3-phosphate acyltransferase esterifies an acyl-group to the sn-1 position of sn-glycerol 3-phosphate to form 1-acyl-sn-glycerol 3-phosphate (lysophosphatidic acid or LPA). Third, the enzyme 1-acyl-sn-glycerol-3-phosphate acyltransferase converts LPA into phosphatidic acid (PA or 1,2-diacyl-sn-glycerol 3-phosphate) by esterifying an acyl-group to the sn-2 position of the glycerol backbone. PA is then transferred to the inner mitochondrial membrane to continue cardiolipin synthesis. Fourth, magnesium-dependent phosphatidate cytidylyltransferase catalyzes the conversion of PA into CDP-diacylglycerol. Fifth, CDP-diacylglycerol--glycerol-3-phosphate 3-phosphatidyltransferase synthesizes phosphatidylglycerophosphate (PGP). Sixth, phosphatidylglycerophosphatase and protein-tyrosine phosphatase dephosphorylates PGP to form phosphatidylglycerol (PG). Last, cardiolipin synthase catalyzes the synthesis of cardiolipin by transferring a phosphatidyl group from a second CDP-diacylglycerol to PG. It requires a divalent metal cation cofactor. Newly synthesized cardiolipins undergo remodeling, a process carried out by the enzyme tafazzin. A mutated tafazzin gene disrupts this post-synthetic remodeling and causes Barth syndrome (BTHS), an X-linked human disease (PMID: 16973164). BTHS patients seem to lack acyl specificity and consequently, many potential cardiolipin species can exist (PMID: 16226238).

## Steps
1. NADH + Dihydroxyacetone phosphate + Hydrogen Ion => NAD + Glycerol 3-phosphate; enzyme: Glycerol-3-phosphate dehydrogenase [NAD(+)], cytoplasmic (GPD1)
2. Anteisotridecanoyl-CoA + Glycerol 3-phosphate => Coenzyme A + LPA(a-13:0/0:0); enzyme: Glycerol-3-phosphate acyltransferase 1, mitochondrial (GPAM)
3. LPA(a-13:0/0:0) + Isononadecanoyl-CoA => Coenzyme A + PA(a-13:0/i-19:0); enzyme: 1-acyl-sn-glycerol-3-phosphate acyltransferase epsilon (AGPAT5)
4. Cytidine triphosphate + PA(a-13:0/i-19:0) => CDP-DG(a-13:0/i-19:0) + Pyrophosphate; enzyme: Phosphatidate cytidylyltransferase 2 (CDS2); EC 2.7.7.41
5. CDP-DG(a-13:0/i-19:0) + Glycerol 3-phosphate => Cytidine monophosphate + PGP(a-13:0/i-19:0); enzyme: CDP-diacylglycerol--glycerol-3-phosphate 3-phosphatidyltransferase, mitochondrial (PGS1); EC 2.7.8.5
6. Water + PGP(a-13:0/i-19:0) => PG(a-13:0/i-19:0) + Phosphate; enzyme: Phosphatidylglycerophosphatase and protein-tyrosine phosphatase 1 (PTPMT1)
7. PG(a-13:0/i-19:0) + CDP-DG(18:2(9Z,11Z)/a-13:0) => Cytidine monophosphate + CL(a-13:0/i-19:0/18:2(9Z,11Z)/a-13:0); enzyme: Cardiolipin synthase (CRLS1)

## Linked pathways
Glycolysis via Dihydroxyacetone phosphate

## Proteins
Phosphatidate cytidylyltransferase 2 (CDS2, O95674); Cardiolipin synthase (CRLS1, Q9UJA2); CDP-diacylglycerol--glycerol-3-phosphate 3-phosphatidyltransferase, mitochondrial (PGS1, Q32NB8); Glycerol-3-phosphate acyltransferase 1, mitochondrial (GPAM, Q9HCL2); Glycerol-3-phosphate dehydrogenase [NAD(+)], cytoplasmic (GPD1, P21695); Phosphatidylglycerophosphatase and protein-tyrosine phosphatase 1 (PTPMT1, Q8WUK0); 1-acyl-sn-glycerol-3-phosphate acyltransferase epsilon (AGPAT5, Q9NUQ2)

## Metabolites
Anteisotridecanoyl-CoA; CDP-DG(18:2(9Z,11Z)/a-13:0); CDP-DG(a-13:0/i-19:0); CL(a-13:0/i-19:0/18:2(9Z,11Z)/a-13:0); Coenzyme A; Cytidine monophosphate; Cytidine triphosphate; Dihydroxyacetone phosphate; Glycerol 3-phosphate; Hydrogen Ion; Isononadecanoyl-CoA; LPA(a-13:0/0:0); NAD; NADH; PA(a-13:0/i-19:0); PG(a-13:0/i-19:0); PGP(a-13:0/i-19:0); Phosphate; Pyrophosphate; Water

## References
PMID 16678169, PMID 21173190, PMID 22409430, PMID 18238778, PMID 16460752, PMID 24549054, PMID 7772607, PMID 14702039, PMID 17974005